Cardiolipin Biosynthesis CL(i-12:0/22:0/i-22:0/i-22:0) (SMP0339764, PW345502)

Organism: Mus musculus
Category: Metabolite Pathway / Metabolic
Propagated by homology from PW255106

Reactions among these elements:
1. Dihydroxyacetone phosphate + NADH => Glycerol 3-phosphate + NAD; enzyme: Glycerol-3-phosphate dehydrogenase [NAD(+)], cytoplasmic (Gpd1)
2. Isododecanoyl-CoA + Glycerol 3-phosphate => Coenzyme A + LysoPA(i-12:0/0:0); enzyme: Glycerol-3-phosphate acyltransferase

Proteins:
Glycerol-3-phosphate dehydrogenase [NAD(+)], cytoplasmic (Gpd1, P13707); Glycerol-3-phosphate dehydrogenase [NAD(+)], cytoplasmic (Gpd1, Q5DTS5); 1-Acyl-sn-glycerol-3-phosphate acyltransferase epsilon (Agpat5, Q9D1E8); 1-acyl-sn-glycerol-3-phosphate acyltransferase epsilon (Agpat5, Q8CGN6); Phosphatidate cytidylyltransferase 2 (Cds2, Q99L43); Phosphatidate cytidylyltransferase 2 (Cds2, Q6NSU1); CDP-diacylglycerol--glycerol-3-phosphate 3-phosphatidyltransferase, mitochondrial (Pgs1, Q8BHF7); CDP-diacylglycerol--glycerol-3-phosphate 3-phosphatidyltransferase, mitochondrial (Pgs1, Q8R4R7); Phosphatidylglycerophosphatase and protein-tyrosine phosphatase 1 (Ptpmt1, Q66GT5); Phosphatidylglycerophosphatase and protein-tyrosine phosphatase 1 (Ptpmt1, Q9D622); Glycerol-3-phosphate acyltransferase; Cardiolipin synthase

Genes in the diagram:
Gpam, Crls1

Metabolites:
CDP-DG(i-22:0/i-22:0); Coenzyme A; Cytidine monophosphate; Cytidine triphosphate; Dihydroxyacetone phosphate; Docosanoyl-CoA; Glycerol 3-phosphate; Hydrogen Ion; Isododecanoyl-CoA; LysoPA(i-12:0/0:0); NAD; NADH; PG(16:0/16:0); Phosphate; Pyrophosphate; Water

Summary:
Cardiolipin (CL) is an important component of the inner mitochondrial membrane where it constitutes about 20% of the total lipid composition. It is essential for the optimal function of numerous enzymes that are involved in mitochondrial energy metabolism (Wikipedia). Cardiolipin biosynthesis occurs mainly in the mitochondria, but there also exists an alternative synthesis route for CDP-diacylglycerol that takes place in the endoplasmic reticulum. This second route may supplement this pathway. All membrane-localized enzymes are coloured dark green in the image. First, dihydroxyacetone phosphate (or glycerone phosphate) from glycolysis is used by the cytosolic enzyme glycerol-3-phosphate dehydrogenase [NAD(+)] to synthesize sn-glycerol 3-phosphate. Second, the mitochondrial outer membrane enzyme glycerol-3-phosphate acyltransferase esterifies an acyl-group to the sn-1 position of sn-glycerol 3-phosphate to form 1-acyl-sn-glycerol 3-phosphate (lysophosphatidic acid or LPA). Third, the enzyme 1-acyl-sn-glycerol-3-phosphate acyltransferase converts LPA into phosphatidic acid (PA or 1,2-diacyl-sn-glycerol 3-phosphate) by esterifying an acyl-group to the sn-2 position of the glycerol backbone. PA is then transferred to the inner mitochondrial membrane to continue cardiolipin synthesis. Fourth, magnesium-dependent phosphatidate cytidylyltransferase catalyzes the conversion of PA into CDP-diacylglycerol. Fifth, CDP-diacylglycerol--glycerol-3-phosphate 3-phosphatidyltransferase synthesizes phosphatidylglycerophosphate (PGP). Sixth, phosphatidylglycerophosphatase and protein-tyrosine phosphatase dephosphorylates PGP to form phosphatidylglycerol (PG). Last, cardiolipin synthase catalyzes the synthesis of cardiolipin by transferring a phosphatidyl group from a second CDP-diacylglycerol to PG. It requires a divalent metal cation cofactor.

References:
PMID 3027100, PMID 3755721, PMID 3015943, PMID 1721057, PMID 16682971, PMID 16141072